pyridoxal 5'-phosphate biosynthesis I in an organism or community that the file does not name
Subsystem of GCA_001314995.1 (dienerlab/2026_strain_course), a genome-scale metabolic model of an organism or community that the file does not name. It holds 13 reactions and 8 genes.

1. Pyridoxamine-5'-phosphate:oxygen oxidoreductase (deaminating), EC 1.4.3.5
   H2O + O2 + Pyridoxamine phosphate → H2O2 + NH3 + Pyridoxal phosphate  (cytosol)
   Genes: CP012938_1_1634

2. pyridoxine 5'-phosphate oxidase (anaerboic, EC 1.4.3.5
   NAD + Pyridoxine phosphate ⇌ H+ + NADH + Pyridoxal phosphate  (cytosol)
   Genes: CP012938_1_1634

3. Pyridoxamine:oxygen oxidoreductase (deaminating), EC 1.4.3.5
   H2O + O2 + PM → H2O2 + NH3 + Pyridoxal  (cytosol)
   Genes: CP012938_1_1634

4. Pyridoxine:oxygen oxidoreductase (deaminating), EC 1.4.3.5
   O2 + Pyridoxol → H2O2 + Pyridoxal  (cytosol)
   Genes: CP012938_1_1634

5. D-erythrose 4-phosphate:NAD+ oxidoreductase, EC 1.2.1.72
   H2O + NAD + D-Erythrose4-phosphate ⇌ 2 H+ + NADH + 4-Phosphoerythronate  (cytosol)
   Genes: CP012938_1_4453

6. 4-phospho-D-erythronate:NAD+ 2-oxidoreductase, EC 1.1.1.290
   NAD + 4-Phosphoerythronate ⇌ H+ + NADH + 2-Oxo-3-hydroxy-4-phosphobutanoate  (cytosol)
   Genes: CP012938_1_3432

7. O-Phospho-4-hydroxy-L-threonine:2-oxoglutarate aminotransferase, EC 2.6.1.52
   2-Oxoglutarate + 4-(Phosphonooxy)-threonine ⇌ L-Glutamate + 2-Oxo-3-hydroxy-4-phosphobutanoate  (cytosol)
   Genes: CP012938_1_505

8. 3-Phosphoserine:2-oxoglutarate aminotransferase, EC 2.6.1.52
   2-Oxoglutarate + phosphoserine ⇌ L-Glutamate + 3-Phosphonooxypyruvate  (cytosol)
   Genes: CP012938_1_505

9. 1-Deoxy-D-xylulose-5-phosphate pyruvate-lyase (carboxylating), EC 2.2.1.7
   Pyruvate + H+ + Glyceraldehyde3-phosphate → CO2 + 1-deoxy-D-xylulose5-phosphate  (cytosol)
   Genes: CP012938_1_1412 or CP012938_1_4273

10. pyridoxine 5'-phosphate synthase, EC 2.6.99.2
   1-deoxy-D-xylulose5-phosphate + 3-Amino-2-oxopropyl phosphate → H+ + 2 H2O + Phosphate + Pyridoxine phosphate  (cytosol)
   Genes: CP012938_1_3962

11. Pyridoxine 5-phosphate:oxygen oxidoreductase (deaminating), EC 1.4.3.5
   O2 + Pyridoxine phosphate → H2O2 + Pyridoxal phosphate  (cytosol)
   Genes: CP012938_1_1634

12. NAD-dependent threonine 4-phosphate dehydrogenase, EC 1.1.1.262
   NAD + 4-(Phosphonooxy)-threonine ⇌ H+ + NADH + 2-Amino-3-oxo-4-phosphonooxybutyrate  (cytosol)
   Genes: CP012938_1_4550

13. 4-(phosphonooxy)threonine:NAD oxidoreductase, EC 1.1.1.262
   NAD + 4-(Phosphonooxy)-threonine → CO2 + NADH + 3-Amino-2-oxopropyl phosphate  (cytosol)
   Genes: CP012938_1_4550

Genes: CP012938_1_1634, CP012938_1_4453, CP012938_1_505, CP012938_1_3432, CP012938_1_1412, CP012938_1_4273, CP012938_1_4550, CP012938_1_3962